Flagellar assembly - Leifsonia sp. ZF2019
KEGG pathway leiz02040
Organism: Leifsonia sp. ZF2019 (Prokaryotes > Bacteria > Actinomycetota > Leifsonia)
The steps and any description are KEGG's general ones. This genome's genes are matched to them by orthology.
Only part of this genome's gene assignments is listed here.
Class: Cellular Processes > Cell motility

Genes:
  flgK (IT072_20125): flagellar hook-associated protein 1 [K02396]
  flgL (IT072_20130): flagellar hook-associated protein 3 FlgL [K02397]
  fliD (IT072_20105): flagellar hook-associated protein 2 [K02407]
  fliE (IT072_20080): flagellar hook-basal body complex protein FliE [K02408]
  fliF (IT072_20075): flagellar M-ring protein FliF [K02409]
  fliG (IT072_20070): flagellar motor switch protein FliG [K02410]
  IT072_20055: flagellar FliJ family protein [K02413]
  IT072_20045: flagellar hook-length control protein FliK [K02414]
  fliN (IT072_19955): flagellar motor switch protein FliN [K02417]
  fliO (IT072_19950): flagellar protein FliO/FliZ [K02418]
  fliP (IT072_19945): flagellar biosynthesis protein FliP [K02419]
  fliS (IT072_20100): flagellar secretion chaperone FliS [K02422]
  IT072_12075: RNA polymerase sigma factor [K03086]
